Transport, Inner Membrane in Idiomarina piscisalsi
Subsystem of KBase model GCF_002211765.1, a genome-scale metabolic model of Idiomarina piscisalsi. It holds 4 reactions and 4 genes.
The model file names no subsystems; reactions are grouped by the subsystem or pathway that their identifiers have in BiGG, VMH, KEGG or MetaCyc, so a group may be only a fragment of its pathway.

1. Na+/glutamate symport (rxn05298_c0)
   L-Glutamate [extracellular space] + Na+ [extracellular space] <-> L-Glutamate [cytosol] + Na+ [cytosol]
   Genes: CEW91_RS01605 and CEW91_RS08290

2. arginine/ornithine antiporter (rxn10131_c0)
   L-Arginine [extracellular space] + Ornithine [cytosol] <-> L-Arginine [cytosol] + Ornithine [extracellular space]
   Genes: CEW91_RS07045

3. manganese transport in via proton symport (rxn05618_c0), EC 2.A.55.-.-
   Mn2+ [extracellular space] + H+ [extracellular space] -> Mn2+ [cytosol] + H+ [cytosol]
   Genes: CEW91_RS01625

4. D-glucose transport via PEP:Pyr PTS (rxn05226_c0)
   D-Glucose [extracellular space] + Phosphoenolpyruvate [cytosol] -> Pyruvate [cytosol] + D-glucose-6-phosphate [cytosol]